Path2Models BMID000000141110: Isoquinoline alkaloid biosynthesis
Organism: Laribacter hongkongensis (strain HLHK9)
2 reactions and 5 genes.
The model assigns no subsystems; reactions are grouped by the KEGG pathway of their KEGG reaction, so a group may be only a fragment of its pathway. Arrows are two-way because the pipeline did not curate directions.

1. L-tyrosine:2-oxoglutarate aminotransferase, EC 2.6.1.1, 2.6.1.5, 2.6.1.57, 2.6.1.9
   2-oxoglutarate + L-tyrosine zwitterion ⇌ 3-(4-hydroxyphenyl)pyruvate + L-glutamate  (intracellular)
   Genes: LHK_01340 or LHK_00185 or LHK_01842 or LHK_02932 or MetaCyc_GHO5_1095_MONOMER

2. L-Tyrosine:oxygen oxidoreductase (deaminating), EC 1.4.3.2
   H(+) + H2O + dioxygen + L-tyrosine zwitterion ⇌ H(+) + NH4(+) + 3-(4-hydroxyphenyl)pyruvate + hydrogen peroxide  (intracellular)
   Genes: LHK_00185 or LHK_01340 or LHK_01842 or LHK_02932

Genes: LHK_01340, LHK_00185, LHK_01842, LHK_02932, MetaCyc_GHO5_1095_MONOMER